One subsystem of 876091.0 (lanl/friendlyNets), a genome-scale metabolic model of uncultured Oscillibacter sp.: 13 reactions and 28 genes.
The model file names no subsystems; reactions are grouped by the subsystem or pathway that their identifiers have in BiGG, VMH, KEGG or MetaCyc, so a group may be only a fragment of its pathway.

- H2O + 2 ATP + CO2 + NH3 -> Carbamoylphosphate + 2 ADP + Phosphate + 3 H+ in the cytosol. Carbon-dioxide:ammonia ligase (ADP-forming,carbamate-phosphorylating) (EC 6.3.4.16, 6.3.4.16-), encoded by SCJ19296.1.
- L-Glutamine + H2O + ATP + L-Aspartate -> L-Asparagine + PPi + AMP + L-Glutamate + 2 H+ in the cytosol. L-aspartate:L-glutamine amido-ligase (AMP-forming) (EC 6.3.5.4), encoded by SCJ92065.1 or SCJ55124.1.
- 2-Oxoglutarate + L-Alanine <-> Pyruvate + L-Glutamate in the cytosol. L-Alanine:2-oxoglutarate aminotransferase (EC 2.6.1.2), encoded by SCJ91783.1.
- L-Glutamine + D-fructose-6-phosphate <-> D-Glucosamine phosphate + L-Glutamate in the cytosol. L-glutamine:D-fructose-6-phosphate isomerase (deaminating) (EC 2.6.1.16), encoded by SCJ73313.1 or SCJ91308.1.
- ATP + NH3 + L-Glutamate -> ADP + Phosphate + L-Glutamine + H+ in the cytosol. L-Glutamate:ammonia ligase (ADP-forming) (EC 6.3.1.2), encoded by SCJ92069.1 or SCJ87888.1 or SCJ92042.1.
- H2O + L-Glutamine -> NH3 + L-Glutamate in the cytosol. L-Glutamine amidohydrolase (EC 3.5.1.2, 3.5.1.38, 6.3.5.4), encoded by SCJ87068.1 or SCJ86155.1 or SCJ86165.1.
- H2O + NADP + L-Glutamate <-> NADPH + NH3 + 2-Oxoglutarate + H+ in the cytosol. L-Glutamate:NADP+ oxidoreductase (deaminating) (EC 1.4.1.3, 1.4.1.4), encoded by SCJ85669.1 or SCJ89282.1 or SCJ85661.1 or SCJ75403.1 or SCJ92757.1 or SCJ92054.1 or SCJ70387.1 or SCJ92060.1.
- 2-Oxoglutarate + L-Aspartate <-> L-Glutamate + Oxaloacetate in the cytosol. L-Aspartate:2-oxoglutarate aminotransferase (EC 2.6.1.1), encoded by SCJ19773.1 or SCJ85715.1 or SCJ57266.1 or SCJ16673.1 or SCJ89275.1.
- NADP + 2 L-Glutamate <-> NADPH + 2-Oxoglutarate + L-Glutamine + H+ in the cytosol. L-Glutamate:NADP+ oxidoreductase (transaminating) (EC 1.4.1.13), encoded by (SCJ70387.1 or SCJ92060.1) and (SCJ92757.1 or SCJ92054.1).
- L-Glutamine + 6-O-phosphonato-beta-D-fructofuranose -> L-Glutamate + D-Glucosamine phosphate in the cytosol. L-glutamine:D-fructose-6-phosphate isomerase (deaminating) (EC 2.6.1.16), no gene assigned.
- H2O + L-Asparagine -> NH3 + L-Aspartate in the cytosol. L-Asparagine amidohydrolase (EC 3.5.1.1, 3.5.1.38), encoded by SCJ50709.1.
- ATP + L-Aspartate + Citrulline -> PPi + AMP + 2 H+ + L-Argininosuccinate in the cytosol. L-Citrulline:L-aspartate ligase (AMP-forming) (EC 6.3.4.5), encoded by SCJ82197.1.
- L-Argininosuccinate <-> L-Arginine + Fumarate in the cytosol. 2-(Nomega-L-arginino)succinate arginine-lyase (fumarate-forming) (EC 4.3.2.1), encoded by SCJ82185.1.

Genes: SCJ92065.1, SCJ55124.1, SCJ91783.1, SCJ82185.1, SCJ73313.1, SCJ91308.1, SCJ92069.1, SCJ87888.1, SCJ92042.1, SCJ19296.1, SCJ87068.1, SCJ86155.1, SCJ86165.1, SCJ85669.1, SCJ89282.1, SCJ85661.1, SCJ75403.1, SCJ92757.1, SCJ92054.1, SCJ70387.1, SCJ92060.1, SCJ19773.1, SCJ85715.1, SCJ57266.1, SCJ16673.1, SCJ89275.1, SCJ82197.1, SCJ50709.1

Subsystem: Alanine, aspartate and glutamate metabolism